Cell wall biosynthesis in Campylobacter jejuni subsp jejuni 1213
Subsystem of AGORA2 Campylobacter jejuni subsp jejuni 1213, a genome-scale metabolic model of Campylobacter jejuni subsp jejuni 1213, version 2.01. It holds 25 reactions and 32 genes.

1. R07384
   CMP + 2 H+ + Plasmenylethanolamine <-> 1-Alkenyl-2-acylglycerol + CDP-ethanolamine(1-)  (cytosol)
   Genes: WP_002923105.1 or CJE52_RS00300

2. Ethanolamine ammonia-lyase, EC 4.3.1.7
   Ethanolamine -> Acetaldehyde + Ammonium  (cytosol)
   Genes: CJE52_RS01060 or WP_002865088.1 or CJE52_RS02410 or WP_002922798.1 or WP_002852998.1

3. glucosamine-1-phosphate N-acetyltransferase, EC 2.3.1.157
   Acetyl-CoA + D-Glucosamine 1-phosphate -> N-Acetyl-D-glucosamine 1-phosphate + CoA + H+  (cytosol)
   Genes: 889230.3.1049_5_4.peg

4. glutamine synthetase (uaaAgld), EC 6.3.1.2
   ATP + Ammonium + Undecaprenyl-diphospho-N-acetylmuramoyl-(N-acetylglucosamine)-L-alanyl-D-glutamyl-L-lysyl-D-alanyl-D-alanine -> ADP + H+ + phosphate + Undecaprenyl-diphospho-N-acetylmuramoyl-(N-acetylglucosamine)-L-alanyl-D-glutaminyl-L-lysyl-D-alanyl-D-alanine  (cytosol)
   Genes: CJE52_RS04395

5. Hexadecanoyl(palmitoyl)-glycerol-3-phosphate O-acyltransferase
   Glycerol 3-phosphate + fa6coa,Iso-C16:0 CoA Isohexadecanoyl-CoA <-> 1-hexadecanoyl-sn-glycerol 3-phosphate + CoA  (cytosol)
   Genes: WP_002921511.1 or (CJE52_RS06565 and CJE52_RS03215)

6. phosphoglucosamine mutase, EC 5.4.2.10
   D-Glucosamine 1-phosphate <-> D-Glucosamine 6-phosphate  (cytosol)
   Genes: 889230.3.1250_3.peg or 889230.3.1436_3.peg

7. Stearoyl-glycerol-3-phosphate O-acyltransferase
   Glycerol 3-phosphate + Stearoyl-CoA (n-C18:0CoA) -> 1-octadecanoyl-sn-glycerol 3-phosphate + CoA  (cytosol)
   Genes: WP_002921511.1 or (CJE52_RS03215 and CJE52_RS06565)

8. Tetradecanoyl-CoA(myristoyl)-glycerol-3-phosphate O-acyltransferase
   Glycerol 3-phosphate + Tetradecanoyl-CoA (n-C14:0CoA) <-> 1-tetradecanoyl-sn-glycerol 3-phosphate + CoA  (cytosol)
   Genes: WP_002921511.1 or (CJE52_RS03215 and CJE52_RS06565)

9. DTDP-4-Dehydrorhamnose 3, 5-Epimerase, EC 5.1.3.13
   dTDP-4-dehydro-6-deoxy-alpha-D-glucose(2-) -> dTDP-4-dehydro-6-deoxy-L-mannose(2-)  (cytosol)
   Genes: CJE52_RS00500 or WP_002858844.1

10. UDP-N-acetylenolpyruvoylglucosamine reductase, EC 1.1.1.158
   H+ + NADPH + UDP-N-acetyl-3-O-(1-carboxyvinyl)-D-glucosamine -> NADP+ + UDP-N-acetylmuramate  (cytosol)
   Genes: WP_002922096.1 or CJE52_RS03965

11. UDP-N-acetylmuramoyl-L-alanine synthetase, EC 6.3.2.8
   L-alanine + ATP + UDP-N-acetylmuramate -> ADP + H+ + phosphate + UDP-N-acetylmuramoyl-L-alanine  (cytosol)
   Genes: CJE52_RS06750

12. UDP-N-acetylmuramoyl-L-alanyl-D-glutamate synthetase, EC 6.3.2.9
   ATP + D-Glutamate + UDP-N-acetylmuramoyl-L-alanine -> ADP + H+ + phosphate + UDP-N-acetylmuramoyl-L-alanyl-D-glutamate  (cytosol)
   Genes: WP_002923106.1 or CJE52_RS00295

13. UDP-N-acetylmuramoyl-L-alanyl-D-glutamate:L-lysine ligase
   ATP + L-lysine + UDP-N-acetylmuramoyl-L-alanyl-D-glutamate <-> ADP + H+ + phosphate + UDP-N-acetylmuramoyl-L-alanyl-alpha-D-glutamyl-L-lysine  (cytosol)
   Genes: WP_002860439.1 or CJE52_RS07180

14. UDP-N-acetylmuramoyl-L-alanyl-D-glutamyl-meso-2,6-diaminopimelate synthetase, EC 6.3.2.13
   meso-2,6-Diaminoheptanedioate + ATP + UDP-N-acetylmuramoyl-L-alanyl-D-glutamate -> ADP + H+ + phosphate + UDP-N-acetylmuramoyl-L-alanyl-D-gamma-glutamyl-meso-2,6-diaminopimelate  (cytosol)
   Genes: WP_002922182.1 or CJE52_RS03575

15. UDP-N-acetylmuramoyl-L-alanyl-D-glutamyl-meso-2,6-diaminopimeloyl-D-alanyl-D-alanine synthetase, EC 6.3.2.15
   D-Alanyl-D-alanine + ATP + UDP-N-acetylmuramoyl-L-alanyl-D-gamma-glutamyl-meso-2,6-diaminopimelate -> ADP + H+ + phosphate + UDP-N-acetylmuramoyl-L-alanyl-D-glutamyl-meso-2,6-diaminopimeloyl-D-alanyl-D-alanine  (cytosol)

16. phospho-N-acetylmuramoyl-pentapeptide-transferase (meso-2,6-diaminopimelate), EC 2.7.8.13
   Undecaprenyl phosphate + UDP-N-acetylmuramoyl-L-alanyl-D-glutamyl-meso-2,6-diaminopimeloyl-D-alanyl-D-alanine -> Undecaprenyl-diphospho-N-acetylmuramoyl-L-alanyl-D-glutamyl-meso-2,6-diaminopimeloyl-D-alanyl-D-alanine + UMP  (cytosol)
   Genes: WP_002923105.1 or CJE52_RS00300

17. UDP-N-acetylglucosamine-N-acetylmuramyl-(pentapeptide)pyrophosphoryl-undecaprenol N-acetylglucosamine transferase, EC 2.4.1.227
   UDP-N-acetyl-alpha-D-glucosamine(2-) + Undecaprenyl-diphospho-N-acetylmuramoyl-L-alanyl-D-glutamyl-meso-2,6-diaminopimeloyl-D-alanyl-D-alanine -> H+ + Undecaprenyl-diphospho-N-acetylmuramoyl-(N-acetylglucosamine)-L-ala-D-glu-meso-2,6-diaminopimeloyl-D-ala-D-ala + UDP  (cytosol)
   Genes: WP_002921466.1 or CJE52_RS06670

18. glutamine synthetase (uaagmda), EC 6.3.1.2
   ATP + Ammonium + Undecaprenyl-diphospho-N-acetylmuramoyl-(N-acetylglucosamine)-L-ala-D-glu-meso-2,6-diaminopimeloyl-D-ala-D-ala -> ADP + H+ + phosphate + Undecaprenyl-diphospho-N-acetylmuramoyl-(N-acetylglucosamine)-L-alanyl-D-glutaminyl-meso-2,6-diaminopimeloyl-D-alanyl-D-alanine  (cytosol)
   Genes: CJE52_RS04395

19. Peptidoglycan subunit synthesis
   Peptidoglycan polymer (n-1 subunits) + H+ + Undecaprenyl-diphospho-N-acetylmuramoyl-(N-acetylglucosamine)-L-ala-D-glu-meso-2,6-diaminopimeloyl-D-ala-D-ala -> Peptidoglycan polymer (n subunits) + CO2 + Undecaprenyl diphosphate  (cytosol)
   Genes: CJE52_RS01010

20. undecaprenyl-diphosphatase, EC 3.6.1.27
   H2O + Undecaprenyl diphosphate -> H+ + phosphate + Undecaprenyl phosphate  (cytosol)
   Genes: CJE52_RS01490 or WP_002866361.1

21. phospho-N-acetylmuramoyl-pentapeptide-transferase (gamma-glutamate), EC 2.7.8.13
   UDP-N-acetylmuramoyl-L-alanyl-gamma-D-glutamyl-L-lysyl-D-alanyl-D-alanine + Undecaprenyl phosphate -> Undecaprenyl-diphospho-N-acetylmuramoyl-L-alanyl-gamma-D-glutamyl-L-lysyl-D-alanyl-D-alanine + UMP  (cytosol)
   Genes: WP_002923105.1 or CJE52_RS00300

22. UDP-N-acetylglucosamine-N-acetylmuramyl-(pentapeptide)pyrophosphoryl-undecaprenol N-acetylglucosamine transferase, EC 2.4.1.227
   Undecaprenyl-diphospho-N-acetylmuramoyl-L-alanyl-gamma-D-glutamyl-L-lysyl-D-alanyl-D-alanine + UDP-N-acetyl-alpha-D-glucosamine(2-) -> H+ + Undecaprenyl-diphospho-N-acetylmuramoyl-(N-acetylglucosamine)-L-alanyl-gamma-D-glutamyl-L-lysyl-D-alanyl-D-alanine + UDP  (cytosol)
   Genes: CJE52_RS06670 or WP_002921466.1

23. glutamine synthetase (uaaGgla), EC 6.3.1.2
   ATP + Ammonium + Undecaprenyl-diphospho-N-acetylmuramoyl-(N-acetylglucosamine)-L-alanyl-gamma-D-glutamyl-L-lysyl-D-alanyl-D-alanine -> ADP + H+ + phosphate + Undecaprenyl-diphospho-N-acetylmuramoyl-(N-acetylglucosamine)-L-alanyl-D-isoglutaminyl-L-lysyl-D-alanyl-D-alanine  (cytosol)
   Genes: CJE52_RS04395

24. Undecaprenyl diphosphate synthase, EC 2.5.1.31
   Farnesyl diphosphate + 8 Isopentenyl diphosphate -> 8 Diphosphate + Undecaprenyl diphosphate  (cytosol)
   Genes: CJE52_RS03025

25. URFGTT, EC 2.1.1.-
   2-Octaprenyl-6-methoxy-1,4-benzoquinone + S-Adenosyl-L-methionine -> 2-Octaprenyl-3-methyl-6-methoxy-1,4-benzoquinone + S-Adenosyl-L-homocysteine + H+  (cytosol)
   Genes: 889230.3.1037_13.peg

Genes: WP_002860439.1, CJE52_RS07180, WP_002923105.1, CJE52_RS00300, CJE52_RS01060, WP_002865088.1, CJE52_RS02410, WP_002922798.1, WP_002852998.1, 889230.3.1049_5_4.peg, CJE52_RS04395, WP_002921511.1, CJE52_RS06565, CJE52_RS03215, CJE52_RS01010, 889230.3.1250_3.peg, 889230.3.1436_3.peg, CJE52_RS00500, WP_002858844.1, WP_002922182.1, CJE52_RS03575, CJE52_RS06670, WP_002921466.1, WP_002923106.1, CJE52_RS00295, CJE52_RS06750, WP_002922096.1, CJE52_RS03965, CJE52_RS01490, WP_002866361.1, CJE52_RS03025, 889230.3.1037_13.peg